A KEGG organism pathway
Organism: Rickettsia endosymbiont of Culicoides impunctatus (Prokaryotes > Bacteria > Alphaproteobacteria > Rickettsia)
Projected from a reference pathway through KEGG orthologs, so not all of it need apply to this organism.
Only part of this genome's gene assignments is listed here.

[Interactions and regulation (reference wiring, genes placed by orthology)]
Nitrogen is linked to LF885_00180 [ntrY] (relation type not given).

[Genes]
petA (LF885_01815): ubiquinol-cytochrome c reductase iron-sulfur subunit [K00411; EC 7.1.1.8]
LF885_01825: cytochrome c1 [K00413]
LF885_01965: cytochrome ubiquinol oxidase subunit I [K00425; EC 7.1.1.7]
cydB (LF885_01960): cytochrome bd ubiquinol oxidase subunit II [K00426; EC 7.1.1.7]
dnaA (LF885_00340): chromosomal replication initiator protein [K02313]
LF885_04220: histidine phosphotransferase ChpT [K13588]
LF885_00180: PAS domain-containing sensor histidine kinase [K13598; EC 2.7.13.3]

Name of this pathway: Two-component system - Rickettsia endosymbiont of Culicoides impunctatus
KEGG pathway rem02020
Class: Environmental Information Processing > Signal transduction

Two-component signal transduction systems enable bacteria to sense, respond, and adapt to changes in their environment or in their intracellular state. Each two-component system consists of a sensor protein-histidine kinase (HK) and a response regulator (RR). In the prototypical two-component pathway, the sensor HK phosphorylates its own conserved His residue in response to a signal(s) in the environment. Subsequently, the phosphoryl group of HK is transferred onto a specific Asp residue on the RR. The activated RR can then effect changes in cellular physiology, often by regulating gene expression. Two-component pathways thus often enable cells to sense and respond to stimuli by inducing changes in transcription.
